Arginine and proline metabolism in Acinetobacter baumannii NIPH 329
Subsystem of AGORA2 Acinetobacter baumannii NIPH 329, a genome-scale metabolic model of Acinetobacter baumannii NIPH 329, version 2.01. It holds 26 reactions and 33 genes.

1. trans-4-Hydroxy-L-proline 2-epimerase (4HPROI), EC 5.1.1.8
   trans-4-hydroxy-L-proline <=> cis-4-Hydroxy-D-proline  (cytosol)
   Genes: F919_RS15430

2. cis-4-Hydroxy-D-proline:oxygen oxidoreductase (deaminating) (4HPROOX), EC 1.4.3.3
   cis-4-Hydroxy-D-proline + O2 => 1-Pyrroline-4-hydroxy-2-carboxylate + Hydrogen peroxide + proton  (cytosol)
   Genes: F919_RS15425

3. 1-Pyrroline-4-hydroxy-2-carboxylate aminohydrolase (decyclizing) (1P4H2CBXLAH), EC 3.5.4.22
   1-Pyrroline-4-hydroxy-2-carboxylate + Water + proton <=> 2,5-Dioxopentanoate + Ammonium  (cytosol)
   Genes: F919_RS15445

4. 5-deoxyadenosine nuclosidase (5DOAN)
   5-Deoxyadenosine + Water => 5-deoxyribose + Adenine  (cytosol)

5. acetylglutamate kinase (ACGK), EC 2.7.2.8
   N-acetyl-L-glutamate(2-) + ATP => N-acetyl-L-gamma-glutamyl phosphate(3-) + ADP  (cytosol)
   Genes: 1217632.3.2926_19_1.peg

6. acetylornithine transaminase (ACOTA), EC 2.6.1.11
   N(2)-acetyl-L-ornithine + 2-Oxoglutarate <=> 2-acetamido-5-oxopentanoate + L-glutamate  (cytosol)
   Genes: 1217632.3.1547_7.peg

7. glutamate 5-kinase (GLU5K), EC 2.7.2.11
   ATP + L-glutamate => ADP + L-Glutamate 5-phosphate  (cytosol)
   Genes: 1217632.3.912.peg

8. Glutamate-5-semialdehyde dehydrogenase, reversible (G5SDr), EC 1.2.1.41
   L-Glutamate 5-phosphate + proton + Nicotinamide adenine dinucleotide phosphate - reduced <=> L-Glutamate 5-semialdehyde + Nicotinamide adenine dinucleotide phosphate + hydrogenphosphate  (cytosol)
   Genes: 1217632.3.3098.peg

9. Adenosylmethionine Decarboxylase (ADMDC), EC 4.1.1.50
   S-Adenosyl-L-methionine + proton => S-Adenosylmethioninamine + Carbon dioxide  (cytosol)

10. allophanate hydrolase (ALPHNH), EC 3.5.1.54
   Allophanate + Water + 3 proton => 2 Carbon dioxide + 2 Ammonium  (cytosol)
   Genes: F919_RS15610 or (F919_RS15685 and F919_RS15685)

11. Arginine deiminase (ARGDA), EC 3.5.3.6
   L-arginine + Water => L-citrulline + Ammonium  (cytosol)

12. Arginine succinyltransferase (AST), EC 2.3.1.109
   L-arginine + Succinyl-CoA => Coenzyme A + proton + N2-Succinyl-L-arginine  (cytosol)
   Genes: F919_RS16555 or F919_RS06025

13. Succinylarginine dihydrolase (SADH), EC 2.6.1.69
   2 Water + 2 proton + N2-Succinyl-L-arginine => Carbon dioxide + 2 Ammonium + N2-Succinyl-L-ornithine  (cytosol)
   Genes: F919_RS06035

14. Succinylornithine transaminase (SOTA), EC 2.6.1.81
   2-Oxoglutarate + N2-Succinyl-L-ornithine => L-glutamate + N2-Succinyl-L-glutamate 5-semialdehyde  (cytosol)
   Genes: F919_RS16560 or F919_RS06020

15. Succinylglutamic semialdehyde dehydrogenase (SGSAD), EC 1.2.1.71
   Water + Nicotinamide adenine dinucleotide + N2-Succinyl-L-glutamate 5-semialdehyde => 2 proton + Nicotinamide adenine dinucleotide - reduced + N2-Succinyl-L-glutamate  (cytosol)
   Genes: F919_RS06030

16. Succinylglutamate desuccinylase (SGDS), EC 3.5.1.96
   Water + N2-Succinyl-L-glutamate => L-glutamate + Succinate  (cytosol)
   Genes: F919_RS06040

17. Carbamate kinase (CBMKr), EC 2.7.2.2
   ATP + Carbon dioxide + Ammonium <=> ADP + Carbamoyl phosphate + 2 proton  (cytosol)

18. L-Erythro-4-Hydroxyglutamate:2-Oxoglutarate Aminotransferase (EHGLAT), EC 2.6.1.1
   2-Oxoglutarate + erythro-4-hydroxy-L-glutamate(1-) => 4-hydroxy-2-oxoglutarate(2-) + L-glutamate  (cytosol)
   Genes: F919_RS14805 or F919_RS20995 or F919_RS04490 or F919_RS08785 or F919_RS14555

19. 2-dehydro-3-deoxy-phosphogluconate aldolase (DDPGA), EC 4.1.2.14
   4-hydroxy-2-oxoglutarate(2-) <=> glyoxylate + Pyruvate  (cytosol)
   Genes: F919_RS19665 and F919_RS19665

20. methylthioadenosine nucleosidase (MTAN), EC 3.2.2.16
   5-Methylthioadenosine + Water => 5-Methylthio-D-ribose + Adenine  (cytosol)
   Genes: F919_RS21865 and F919_RS21865

21. ornithine transaminase (ORNTA), EC 2.6.1.13
   2-Oxoglutarate + Ornithine => L-Glutamate 5-semialdehyde + L-glutamate  (cytosol)

22. L-ProlineNADP+ 5-oxidoreductase (P5CRyr), EC 1.5.1.2
   Nicotinamide adenine dinucleotide phosphate + L-proline <=> 1-Pyrroline-5-carboxylate + 2 proton + Nicotinamide adenine dinucleotide phosphate - reduced  (cytosol)
   Genes: F919_RS15965 or F919_RS19025

23. L-ProlineNAD+ 5-Oxidoreductase (PRO1x), EC 1.5.1.2, 1.5.99.8
   Nicotinamide adenine dinucleotide + L-proline => 1-Pyrroline-5-carboxylate + 2 proton + Nicotinamide adenine dinucleotide - reduced  (cytosol)
   Genes: F919_RS15965 or F919_RS19025

24. Proline Dehydrogenase (PROD2), EC 1.5.-.-, 1.5.99.8
   Flavin adenine dinucleotide oxidized + L-proline => 1-Pyrroline-5-carboxylate + Flavin adenine dinucleotide reduced + proton  (cytosol)
   Genes: F919_RS14215

25. Proline dehydrogenase (trans-4-Hydroxy-L-proline) (PROD3), EC 1.5.99.8
   trans-4-hydroxy-L-proline + Flavin adenine dinucleotide oxidized <=> L-1-Pyrroline-3-hydroxy-5-carboxylate + Flavin adenine dinucleotide reduced + proton  (cytosol)
   Genes: F919_RS14215

26. urease (UREA), EC 3.5.1.5
   Water + 2 proton + Urea => Carbon dioxide + 2 Ammonium  (cytosol)
   Genes: (F919_RS17260 and F919_RS17265 and F919_RS17255) or (F919_RS17270 and F919_RS17250 and F919_RS17245 and F919_RS17240)